A KEGG organism pathway
Organism: Pseudanabaena sp. ABRG5-3 (Prokaryotes > Bacteria > Cyanobacteriota > Pseudanabaena) (part 2 of 6)
The steps and any description are KEGG's general ones. This genome's genes are matched to them by orthology.

## Reaction sequence 10
(4) (2S,4S)-4-Hydroxy-2,3,4,5-tetrahydrodipicolinate <=> 2,3,4,5-Tetrahydrodipicolinate. 2,3,4,5-Tetrahydrodipicolinate + NAD+ + H2O <=> (2S,4S)-4-Hydroxy-2,3,4,5-tetrahydrodipicolinate + NADH + H+ (R04198, EC 1.17.1.8). Catalysed by 4-hydroxy-tetrahydrodipicolinate reductase: dapB (ABRG53_1792). Alternatively: 2,3,4,5-Tetrahydrodipicolinate + NADP+ + H2O <=> (2S,4S)-4-Hydroxy-2,3,4,5-tetrahydrodipicolinate + NADPH + H+ (R04199, EC 1.17.1.8). Catalysed by 4-hydroxy-tetrahydrodipicolinate reductase: dapB.
(5) 2,3,4,5-Tetrahydrodipicolinate <=> LL-2,6-Diaminoheptanedioate. LL-2,6-Diaminoheptanedioate + 2-Oxoglutarate <=> 2,3,4,5-Tetrahydrodipicolinate + L-Glutamate + H2O (R07613, EC 2.6.1.83). Catalysed by LL-diaminopimelate aminotransferase: ABRG53_3116, ABRG53_4296.
(6) LL-2,6-Diaminoheptanedioate <=> meso-2,6-Diaminoheptanedioate (R02735, EC 5.1.1.7). Catalysed by diaminopimelate epimerase: dapF (ABRG53_1961).
(7) meso-2,6-Diaminoheptanedioate <=> L-Lysine. meso-2,6-Diaminoheptanedioate <=> L-Lysine + CO2 (R00451, EC 4.1.1.20). Catalysed by diaminopimelate decarboxylase: lysA (ABRG53_1726).

## Reaction sequence 11
(1) GTP <=> Formamidopyrimidine nucleoside triphosphate. GTP + H2O <=> Formamidopyrimidine nucleoside triphosphate (R00428, EC 3.5.4.16). Catalysed by GTP cyclohydrolase IA: folE (ABRG53_2545).
(2) Formamidopyrimidine nucleoside triphosphate <=> 2,5-Diaminopyrimidine nucleoside triphosphate. Formamidopyrimidine nucleoside triphosphate + H2O <=> 2,5-Diaminopyrimidine nucleoside triphosphate + Formate (R05046, EC 3.5.4.16). Catalysed by GTP cyclohydrolase IA: folE.
(3) 2,5-Diaminopyrimidine nucleoside triphosphate <=> 2,5-Diamino-6-(5'-triphosphoryl-3',4'-trihydroxy-2'-oxopentyl)-amino-4-oxopyrimidine (R05048, EC 3.5.4.16). Catalysed by GTP cyclohydrolase IA: folE.
(4) 2,5-Diamino-6-(5'-triphosphoryl-3',4'-trihydroxy-2'-oxopentyl)-amino-4-oxopyrimidine <=> 7,8-Dihydroneopterin 3'-triphosphate. 7,8-Dihydroneopterin 3'-triphosphate + H2O <=> 2,5-Diamino-6-(5'-triphosphoryl-3',4'-trihydroxy-2'-oxopentyl)-amino-4-oxopyrimidine (R04639, EC 3.5.4.16). Catalysed by GTP cyclohydrolase IA: folE.
(5) 7,8-Dihydroneopterin 3'-triphosphate <=> 6-Carboxy-5,6,7,8-tetrahydropterin. 7,8-Dihydroneopterin 3'-triphosphate + H2O <=> 6-Carboxy-5,6,7,8-tetrahydropterin + Acetaldehyde + Triphosphate (R09959, EC 4.1.2.50). Catalysed by 6-pyruvoyltetrahydropterin/6-carboxytetrahydropterin synthase: ABRG53_0695, ABRG53_d100.
(6) 6-Carboxy-5,6,7,8-tetrahydropterin <=> 7-Carboxy-7-carbaguanine. 6-Carboxy-5,6,7,8-tetrahydropterin <=> 7-Carboxy-7-carbaguanine + Ammonia (R10002, EC 4.3.99.3). Catalysed by 7-carboxy-7-deazaguanine synthase: ABRG53_1421.
(7) 7-Carboxy-7-carbaguanine <=> 7-Cyano-7-carbaguanine. 2 ATP + Ammonia + 7-Carboxy-7-carbaguanine <=> 2 AMP + 2 Diphosphate + 7-Cyano-7-carbaguanine (R09978, EC 6.3.4.20). Catalysed by 7-cyano-7-deazaguanine synthase: exsB (ABRG53_1420), exsB (ABRG53_a055).
(8) 7-Cyano-7-carbaguanine <=> 7-Aminomethyl-7-carbaguanine. 7-Aminomethyl-7-carbaguanine + 2 NADP+ <=> 7-Cyano-7-carbaguanine + 2 NADPH + 2 H+ (R07605, EC 1.7.1.13). Catalysed by 7-cyano-7-deazaguanine reductase: ABRG53_2962.

## Reaction sequence 12
(1) Oxaloacetate + Acetyl-CoA <=> Citrate. Citrate + CoA <=> Acetyl-CoA + H2O + Oxaloacetate (R00351, EC 2.3.3.1, 2.3.3.5). Catalysed by citrate synthase: gltA (ABRG53_4095).
(2) Citrate <=> Isocitrate. Citrate <=> cis-Aconitate + H2O (R01325, EC 4.2.1.3). Catalysed by aconitate hydratase 2 / 2-methylisocitrate dehydratase: acnB (ABRG53_0075). Then: Isocitrate <=> cis-Aconitate + H2O (R01900, EC 4.2.1.3). Catalysed by aconitate hydratase 2 / 2-methylisocitrate dehydratase: acnB. Alternatively: Citrate <=> Isocitrate (R01324, EC 4.2.1.3). Catalysed by aconitate hydratase 2 / 2-methylisocitrate dehydratase: acnB.
(3) Isocitrate <=> 2-Oxoglutarate. Isocitrate + NADP+ <=> Oxalosuccinate + NADPH + H+ (R01899, EC 1.1.1.42). Catalysed by isocitrate dehydrogenase: ABRG53_f053. Then: Oxalosuccinate <=> 2-Oxoglutarate + CO2 (R00268, EC 1.1.1.42). Catalysed by isocitrate dehydrogenase: ABRG53_f053. Alternatively: Isocitrate + NADP+ <=> 2-Oxoglutarate + CO2 + NADPH + H+ (R00267, EC 1.1.1.42). Catalysed by isocitrate dehydrogenase: ABRG53_f053.

## Reaction sequence 13
(1) D-Fructose 6-phosphate <=> D-Glucosamine 6-phosphate. L-Glutamine + D-Fructose 6-phosphate <=> L-Glutamate + D-Glucosamine 6-phosphate (R00768, EC 2.6.1.16). Catalysed by glutamine---fructose-6-phosphate transaminase (isomerizing): glmS (ABRG53_2645).
(2) D-Glucosamine 6-phosphate <=> alpha-D-Glucosamine 1-phosphate. alpha-D-Glucosamine 1-phosphate <=> D-Glucosamine 6-phosphate (R02060, EC 5.4.2.10). Catalysed by phosphoglucosamine mutase: glmM (ABRG53_0123).
(3) alpha-D-Glucosamine 1-phosphate <=> N-Acetyl-alpha-D-glucosamine 1-phosphate. Acetyl-CoA + alpha-D-Glucosamine 1-phosphate <=> CoA + N-Acetyl-alpha-D-glucosamine 1-phosphate (R05332, EC 2.3.1.157). Catalysed by bifunctional UDP-N-acetylglucosamine pyrophosphorylase / glucosamine-1-phosphate N-acetyltransferase: glmU (ABRG53_0215).
(4) N-Acetyl-alpha-D-glucosamine 1-phosphate <=> UDP-N-acetyl-alpha-D-glucosamine. UTP + N-Acetyl-alpha-D-glucosamine 1-phosphate <=> Diphosphate + UDP-N-acetyl-alpha-D-glucosamine (R00416, EC 2.7.7.23). Catalysed by bifunctional UDP-N-acetylglucosamine pyrophosphorylase / glucosamine-1-phosphate N-acetyltransferase: glmU.
(5) UDP-N-acetyl-alpha-D-glucosamine <=> UDP-N-acetyl-3-(1-carboxyvinyl)-D-glucosamine. Phosphoenolpyruvate + UDP-N-acetyl-alpha-D-glucosamine <=> UDP-N-acetyl-3-(1-carboxyvinyl)-D-glucosamine + Orthophosphate (R00660, EC 2.5.1.7). Catalysed by UDP-N-acetylglucosamine 1-carboxyvinyltransferase: ABRG53_1855.
(6) UDP-N-acetyl-3-(1-carboxyvinyl)-D-glucosamine <=> UDP-N-acetylmuramate. UDP-N-acetylmuramate + NAD+ <=> UDP-N-acetyl-3-(1-carboxyvinyl)-D-glucosamine + NADH + H+ (R03191, EC 1.3.1.98). Catalysed by UDP-N-acetylmuramate dehydrogenase: murB (ABRG53_0821). Alternatively: UDP-N-acetylmuramate + NADP+ <=> UDP-N-acetyl-3-(1-carboxyvinyl)-D-glucosamine + NADPH + H+ (R03192, EC 1.3.1.98). Catalysed by UDP-N-acetylmuramate dehydrogenase: murB.

## Reaction sequence 14
(1) Chorismate <=> Anthranilate. Chorismate + Ammonia <=> Anthranilate + Pyruvate + H2O (R00985, EC 4.1.3.27). Catalysed by anthranilate synthase component I: trpE (ABRG53_1404); anthranilate synthase component II: trpG (ABRG53_0690). Alternatively: Chorismate + L-Glutamine <=> Anthranilate + Pyruvate + L-Glutamate (R00986, EC 4.1.3.27). Catalysed by anthranilate synthase component I: trpE; anthranilate synthase component II: trpG.
(2) Anthranilate <=> N-(5-Phospho-D-ribosyl)anthranilate. N-(5-Phospho-D-ribosyl)anthranilate + Diphosphate <=> Anthranilate + 5-Phospho-alpha-D-ribose 1-diphosphate (R01073, EC 2.4.2.18). Catalysed by anthranilate phosphoribosyltransferase: trpD (ABRG53_2387).
(3) N-(5-Phospho-D-ribosyl)anthranilate <=> 1-(2-Carboxyphenylamino)-1-deoxy-D-ribulose 5-phosphate (R03509, EC 5.3.1.24). Catalysed by phosphoribosylanthranilate isomerase: ABRG53_2972.
(4) 1-(2-Carboxyphenylamino)-1-deoxy-D-ribulose 5-phosphate <=> Indoleglycerol phosphate. 1-(2-Carboxyphenylamino)-1-deoxy-D-ribulose 5-phosphate <=> Indoleglycerol phosphate + CO2 + H2O (R03508, EC 4.1.1.48). Catalysed by indole-3-glycerol phosphate synthase: trpC (ABRG53_3607).
(5) Indoleglycerol phosphate <=> L-Tryptophan. L-Serine + Indoleglycerol phosphate <=> L-Tryptophan + D-Glyceraldehyde 3-phosphate + H2O (R02722, EC 4.2.1.20). Catalysed by tryptophan synthase alpha chain: trpA (ABRG53_2949); tryptophan synthase beta chain: trpB (ABRG53_1173).

## Reaction sequence 15
(1) L-Aspartate <=> 4-Phospho-L-aspartate. Reaction R00480 (lysC), as in step 1 of reaction sequence 10.
(2) 4-Phospho-L-aspartate <=> L-Aspartate 4-semialdehyde. Reaction R02291 (asd), as in step 2 of reaction sequence 10.
(3) L-Aspartate 4-semialdehyde <=> L-Homoserine. L-Homoserine + NAD+ <=> L-Aspartate 4-semialdehyde + NADH + H+ (R01773, EC 1.1.1.3). Catalysed by homoserine dehydrogenase: thrA (ABRG53_2689). Alternatively: L-Homoserine + NADP+ <=> L-Aspartate 4-semialdehyde + NADPH + H+ (R01775, EC 1.1.1.3). Catalysed by homoserine dehydrogenase: thrA.
(4) L-Homoserine <=> O-Phospho-L-homoserine. ATP + L-Homoserine <=> ADP + O-Phospho-L-homoserine (R01771, EC 2.7.1.39). Catalysed by homoserine kinase: thrB (ABRG53_1074).
(5) O-Phospho-L-homoserine <=> L-Threonine. O-Phospho-L-homoserine + H2O <=> L-Threonine + Orthophosphate (R01466, EC 4.2.3.1). Catalysed by threonine synthase: thrC (ABRG53_1787), thrC (ABRG53_2459).

## Reaction sequence 16
(1) Ammonia <=> L-Glutamine. ATP + L-Glutamate + Ammonia <=> ADP + Orthophosphate + L-Glutamine (R00253, EC 6.3.1.2). Catalysed by glutamine synthetase: glnA (ABRG53_0397), glnN (ABRG53_1098).
(2) L-Glutamine <=> Carbamoyl phosphate. 2 ATP + L-Glutamine + HCO3- + H2O <=> 2 ADP + Orthophosphate + L-Glutamate + Carbamoyl phosphate (R00575, EC 6.3.5.5). Catalysed by carbamoyl-phosphate synthase large subunit: carB (ABRG53_1866); carbamoyl-phosphate synthase small subunit: carA (ABRG53_3022).
(3) Carbamoyl phosphate <=> L-Citrulline. Carbamoyl phosphate + L-Ornithine <=> Orthophosphate + L-Citrulline (R01398, EC 2.1.3.3). Catalysed by ornithine carbamoyltransferase: argF (ABRG53_2664).
(4) L-Citrulline <=> N-(L-Arginino)succinate. ATP + L-Citrulline + L-Aspartate <=> AMP + Diphosphate + N-(L-Arginino)succinate (R01954, EC 6.3.4.5). Catalysed by argininosuccinate synthase: argG (ABRG53_3505).
(5) N-(L-Arginino)succinate <=> L-Arginine. N-(L-Arginino)succinate <=> Fumarate + L-Arginine (R01086, EC 4.3.2.1). Catalysed by argininosuccinate lyase: argH (ABRG53_1523).
(6) L-Arginine <=> CO2 + Ammonia. L-Arginine + 2 H2O <=> L-Ornithine + CO2 + 2 Ammonia (R13308, EC 3.5.3.27). Catalysed by arginine dihydrolase / ornithine cyclodeaminase: ABRG53_1101.

## Reaction sequence 17
(1) L-Glutamate <=> N-Acetyl-L-glutamate. Acetyl-CoA + L-Glutamate <=> CoA + N-Acetyl-L-glutamate (R00259, EC 2.3.1.1). Catalysed by glutamate N-acetyltransferase / amino-acid N-acetyltransferase: argJ (ABRG53_2632).
(2) N-Acetyl-L-glutamate <=> N-Acetyl-L-glutamate 5-phosphate. ATP + N-Acetyl-L-glutamate <=> ADP + N-Acetyl-L-glutamate 5-phosphate (R02649, EC 2.7.2.8). Catalysed by acetylglutamate kinase: argB (ABRG53_2281).
(3) N-Acetyl-L-glutamate 5-phosphate <=> N-Acetyl-L-glutamate 5-semialdehyde. N-Acetyl-L-glutamate 5-semialdehyde + Orthophosphate + NADP+ <=> N-Acetyl-L-glutamate 5-phosphate + NADPH + H+ (R03443, EC 1.2.1.38). Catalysed by N-acetyl-gamma-glutamyl-phosphate reductase: argC (ABRG53_2471).
(4) N-Acetyl-L-glutamate 5-semialdehyde <=> N-Acetylornithine. N-Acetylornithine + 2-Oxoglutarate <=> N-Acetyl-L-glutamate 5-semialdehyde + L-Glutamate (R02283, EC 2.6.1.11). Catalysed by acetylornithine/N-succinyldiaminopimelate aminotransferase: ABRG53_2467.
(5) N-Acetylornithine <=> L-Ornithine. N-Acetylornithine + L-Glutamate <=> L-Ornithine + N-Acetyl-L-glutamate (R02282, EC 2.3.1.35). Catalysed by glutamate N-acetyltransferase / amino-acid N-acetyltransferase: argJ.

## Reaction sequence 18
(1) IMP <=> Xanthosine 5'-phosphate. IMP + NAD+ + H2O <=> Xanthosine 5'-phosphate + NADH + H+ (R01130, EC 1.1.1.205). Catalysed by IMP dehydrogenase: guaB (ABRG53_3008).
(2) Xanthosine 5'-phosphate <=> GMP. ATP + Xanthosine 5'-phosphate + Ammonia <=> AMP + Diphosphate + GMP (R01230, EC 6.3.5.2). Catalysed by GMP synthase (glutamine-hydrolysing): guaA (ABRG53_3376). Alternatively: ATP + Xanthosine 5'-phosphate + L-Glutamine + H2O <=> AMP + Diphosphate + GMP + L-Glutamate (R01231, EC 6.3.5.2). Catalysed by GMP synthase (glutamine-hydrolysing): guaA.
(3) GMP <=> GDP. ATP + GMP <=> ADP + GDP (R00332, EC 2.7.4.8). Catalysed by guanylate kinase: gmk (ABRG53_1170).
(4) GDP <=> GTP. ATP + GDP <=> ADP + GTP (R00330, EC 2.7.4.6). Catalysed by nucleoside-diphosphate kinase: ndk (ABRG53_3984).

## Reaction sequence 19
(1) UMP <=> UDP. ATP + UMP <=> ADP + UDP (R00158, EC 2.7.4.22). Catalysed by uridylate kinase: pyrH (ABRG53_2906).
(2) UDP <=> UTP. ATP + UDP <=> ADP + UTP (R00156, EC 2.7.4.6). Catalysed by nucleoside-diphosphate kinase: ndk.
(3) UTP <=> CTP. ATP + UTP + Ammonia <=> ADP + Orthophosphate + CTP (R00571, EC 6.3.4.2). Catalysed by CTP synthase: pyrG (ABRG53_1476). Alternatively: ATP + UTP + L-Glutamine + H2O <=> ADP + Orthophosphate + CTP + L-Glutamate (R00573, EC 6.3.4.2). Catalysed by CTP synthase: pyrG.
(4) CTP <=> CDP. ATP + CDP <=> ADP + CTP (R00570, EC 2.7.4.6). Catalysed by nucleoside-diphosphate kinase: ndk.

## Reaction sequence 20
(1) L-Aspartate <=> Iminoaspartate. L-Aspartate + Oxygen <=> Iminoaspartate + Hydrogen peroxide (R00481, EC 1.4.3.16). Catalysed by L-aspartate oxidase: ABRG53_3410.
(2) Iminoaspartate <=> Quinolinate. Quinolinate + 2 H2O + Orthophosphate <=> Iminoaspartate + Glycerone phosphate (R04292, EC 2.5.1.72). Catalysed by quinolinate synthase: nadA (ABRG53_1977).
(3) Quinolinate <=> Nicotinate D-ribonucleotide. Nicotinate D-ribonucleotide + Diphosphate + CO2 <=> Quinolinate + 5-Phospho-alpha-D-ribose 1-diphosphate (R03348, EC 2.4.2.19). Catalysed by nicotinate-nucleotide pyrophosphorylase (carboxylating): nadC (ABRG53_3001).
(4) Nicotinate D-ribonucleotide <=> Deamino-NAD+. ATP + Nicotinate D-ribonucleotide <=> Diphosphate + Deamino-NAD+ (R03005, EC 2.7.7.18). Catalysed by nicotinate-nucleotide adenylyltransferase: nadD (ABRG53_4066).
(5) Deamino-NAD+ <=> NAD+. ATP + Deamino-NAD+ + L-Glutamine + H2O <=> AMP + Diphosphate + NAD+ + L-Glutamate (R00257, EC 6.3.5.1). Catalysed by NAD+ synthase (glutamine-hydrolysing): nadE (ABRG53_1033).

## Reaction sequence 21
(1) Pantothenate <=> D-4'-Phosphopantothenate. ATP + Pantothenate <=> ADP + D-4'-Phosphopantothenate (R03018, EC 2.7.1.33). Catalysed by type III pantothenate kinase: ABRG53_1906.
(2) D-4'-Phosphopantothenate <=> (R)-4'-Phosphopantothenoyl-L-cysteine. CTP + D-4'-Phosphopantothenate + L-Cysteine <=> CMP + Diphosphate + (R)-4'-Phosphopantothenoyl-L-cysteine (R04231, EC 6.3.2.5). Catalysed by phosphopantothenoylcysteine decarboxylase / phosphopantothenate---cysteine ligase: ABRG53_1950.
(3) (R)-4'-Phosphopantothenoyl-L-cysteine <=> Pantetheine 4'-phosphate. (R)-4'-Phosphopantothenoyl-L-cysteine <=> Pantetheine 4'-phosphate + CO2 (R03269, EC 4.1.1.36). Catalysed by phosphopantothenoylcysteine decarboxylase / phosphopantothenate---cysteine ligase: ABRG53_1950.
(4) Pantetheine 4'-phosphate <=> Dephospho-CoA. ATP + Pantetheine 4'-phosphate <=> Diphosphate + Dephospho-CoA (R03035, EC 2.7.7.3). Catalysed by pantetheine-phosphate adenylyltransferase: coaD (ABRG53_2665).
(5) Dephospho-CoA <=> CoA. ATP + Dephospho-CoA <=> ADP + CoA (R00130, EC 2.7.1.24). Catalysed by dephospho-CoA kinase: coaE (ABRG53_0974).

## Reaction sequence 22
(1) GTP <=> (8S)-3',8-Cyclo-7,8-dihydroguanosine 5'-triphosphate. GTP + S-Adenosyl-L-methionine + Reduced acceptor <=> (8S)-3',8-Cyclo-7,8-dihydroguanosine 5'-triphosphate + 5'-Deoxyadenosine + L-Methionine + Acceptor (R09394, EC 4.1.99.22). Catalysed by GTP 3',8-cyclase: moaA (ABRG53_1100).
(2) (8S)-3',8-Cyclo-7,8-dihydroguanosine 5'-triphosphate <=> Precursor Z. (8S)-3',8-Cyclo-7,8-dihydroguanosine 5'-triphosphate + H2O <=> Precursor Z + Diphosphate (R11372, EC 4.6.1.17). Catalysed by cyclic pyranopterin monophosphate synthase: moaC (ABRG53_0814).
(3) Precursor Z <=> Molybdopterin. Precursor Z + 2 Thiocarboxy-[sulfur-carrier protein] <=> Molybdopterin + 2 Sulfur-carrier protein (R09395, EC 2.8.1.12). Catalysed by molybdopterin synthase catalytic subunit: moaE (ABRG53_0749).
(4) Molybdopterin <=> Adenylated molybdopterin. ATP + Molybdopterin <=> Diphosphate + Adenylated molybdopterin (R09726, EC 2.7.7.75). Catalysed by molybdopterin adenylyltransferase: moaB (ABRG53_2150).
(5) Adenylated molybdopterin <=> Molybdoenzyme molybdenum cofactor. Adenylated molybdopterin + Molybdate <=> Molybdoenzyme molybdenum cofactor + AMP + H2O (R09735, EC 2.10.1.1). Catalysed by molybdopterin molybdotransferase: moeA (ABRG53_2818).

## Reaction sequence 23
(1) Pimeloyl-[acyl-carrier protein] <=> 8-Amino-7-oxononanoate. Pimeloyl-[acyl-carrier protein] + L-Alanine <=> 8-Amino-7-oxononanoate + Acyl-carrier protein + CO2 (R10124, EC 2.3.1.47). Catalysed by 8-amino-7-oxononanoate synthase: ABRG53_1772.
(2) New starting compound: Pimeloyl-CoA <=> 8-Amino-7-oxononanoate. Pimeloyl-CoA + L-Alanine <=> 8-Amino-7-oxononanoate + CoA + CO2 (R03210, EC 2.3.1.47). Catalysed by 8-amino-7-oxononanoate synthase: ABRG53_1772.
(3) 8-Amino-7-oxononanoate <=> 8-Amino-7-(carboxyamino)nonanoate. 8-Amino-7-oxononanoate + Protein lysine + CO2 <=> 8-Amino-7-(carboxyamino)nonanoate + [Protein]-(S)-2-amino-6-oxohexanoate (R12935, EC 2.6.1.121). Catalysed by 8-amino-7-oxononanoate carboxylating dehydrogenase: ABRG53_2444.
(4) 8-Amino-7-(carboxyamino)nonanoate <=> Dethiobiotin. 8-Amino-7-(carboxyamino)nonanoate + ATP <=> Dethiobiotin + ADP + Orthophosphate (R12934, EC 6.3.3.3). Catalysed by dethiobiotin synthetase: bioD (ABRG53_3334).
(5) Dethiobiotin <=> Biotin. Dethiobiotin + Sulfur donor + 2 S-Adenosyl-L-methionine + 2 e- + 2 H+ <=> Biotin + 2 L-Methionine + 2 5'-Deoxyadenosine (R01078, EC 2.8.1.6). Catalysed by biotin synthase: bioB (ABRG53_1746).

## Reaction sequence 24
(1) IMP <=> N6-(1,2-Dicarboxyethyl)-AMP. GTP + IMP + L-Aspartate <=> GDP + Orthophosphate + N6-(1,2-Dicarboxyethyl)-AMP (R01135, EC 6.3.4.4). Catalysed by adenylosuccinate synthase: ABRG53_1166.
(2) N6-(1,2-Dicarboxyethyl)-AMP <=> AMP. N6-(1,2-Dicarboxyethyl)-AMP <=> Fumarate + AMP (R01083, EC 4.3.2.2). Catalysed by adenylosuccinate lyase: purB.
(3) AMP <=> ADP. ATP + AMP <=> 2 ADP (R00127, EC 2.7.4.3). Catalysed by adenylate kinase: ABRG53_0255, ABRG53_0769.
(4) ADP <=> ATP. ATP + NDP <=> ADP + Nucleoside triphosphate (R00331, EC 2.7.4.6). Catalysed by nucleoside-diphosphate kinase: ndk.

## Reaction sequence 25
(1) Sulfate <=> Adenylyl sulfate. ATP + Sulfate <=> Diphosphate + Adenylyl sulfate (R00529, EC 2.7.7.4). Catalysed by sulfate adenylyltransferase: sat (ABRG53_0289).
(2) Adenylyl sulfate <=> 3'-Phosphoadenylyl sulfate. ATP + Adenylyl sulfate <=> ADP + 3'-Phosphoadenylyl sulfate (R00509, EC 2.7.1.25). Catalysed by adenylylsulfate kinase: cysC (ABRG53_0472).
(3) 3'-Phosphoadenylyl sulfate <=> Sulfite. Thioredoxin + 3'-Phosphoadenylyl sulfate <=> Thioredoxin disulfide + Sulfite + Adenosine 3',5'-bisphosphate (R02021, EC 1.8.4.8). Catalysed by phosphoadenosine phosphosulfate reductase: ABRG53_0430.
(4) Sulfite <=> Hydrogen sulfide. Hydrogen sulfide + 6 Oxidized ferredoxin + 3 H2O <=> Sulfite + 6 Reduced ferredoxin + 6 H+ (R00859, EC 1.8.7.1). Catalysed by sulfite reductase (ferredoxin): sir (ABRG53_2935).

## Reaction sequence 26
(1) alpha-D-Glucose <=> alpha-D-Glucose 6-phosphate. Reaction R01786 (glk), as in step 1 of reaction sequence 5. Alternatively: Reaction R02189 (ppgK), as in step 1 of reaction sequence 5.
(2) alpha-D-Glucose 6-phosphate <=> D-Glucose 1-phosphate. D-Glucose 1-phosphate <=> alpha-D-Glucose 6-phosphate (R00959, EC 5.4.2.2). Catalysed by phosphoglucomutase: pgm (ABRG53_1006).
(3) D-Glucose 1-phosphate <=> UDP-glucose. UTP + D-Glucose 1-phosphate <=> Diphosphate + UDP-glucose (R00289, EC 2.7.7.9). Catalysed by UTP---glucose-1-phosphate uridylyltransferase: ABRG53_0754.

## Reaction sequence 27
(1) Glycine + Lipoylprotein <=> [Protein]-S8-aminomethyldihydrolipoyllysine + CO2 (R03425, EC 1.4.4.2). Catalysed by glycine cleavage system P protein (glycine dehydrogenase): gcvP (ABRG53_2828).
(2) [Protein]-S8-aminomethyldihydrolipoyllysine + Tetrahydrofolate <=> Dihydrolipoylprotein + 5,10-Methylenetetrahydrofolate + Ammonia (R04125, EC 2.1.2.10). Catalysed by glycine cleavage system T protein (aminomethyltransferase): gcvT (ABRG53_0950).
(3) Dihydrolipoylprotein <=> Lipoylprotein. Dihydrolipoylprotein + NAD+ <=> Lipoylprotein + NADH + H+ (R03815, EC 1.8.1.4). Catalysed by dihydrolipoyl dehydrogenase: ABRG53_2687.
(4) From the substrate of step 2: Glycine + Tetrahydrofolate <=> Ammonia + 5,10-Methylenetetrahydrofolate. Glycine + Tetrahydrofolate + NAD+ <=> 5,10-Methylenetetrahydrofolate + Ammonia + CO2 + NADH + H+ (R01221, EC 1.4.1.27). Catalysed by glycine cleavage system P protein (glycine dehydrogenase): gcvP; dihydrolipoyl dehydrogenase: ABRG53_2687; glycine cleavage system T protein (aminomethyltransferase): gcvT; glycine cleavage system H protein: ABRG53_3724.

## Reaction sequence 28
(1) 3-Methyl-2-oxobutanoic acid + Acetyl-CoA <=> alpha-Isopropylmalate. alpha-Isopropylmalate + CoA <=> Acetyl-CoA + 3-Methyl-2-oxobutanoic acid + H2O (R01213, EC 2.3.3.13). Catalysed by 2-isopropylmalate synthase: leuA (ABRG53_2809).
(2) alpha-Isopropylmalate => (2R,3S)-3-Isopropylmalate. alpha-Isopropylmalate <=> 2-Isopropylmaleate + H2O (R03968, EC 4.2.1.33). Catalysed by 3-isopropylmalate/(R)-2-methylmalate dehydratase large subunit: leuC (ABRG53_0882); 3-isopropylmalate/(R)-2-methylmalate dehydratase small subunit: leuD (ABRG53_0139). Then: (2R,3S)-3-Isopropylmalate <=> 2-Isopropylmaleate + H2O (R04001, EC 4.2.1.33). Catalysed by 3-isopropylmalate/(R)-2-methylmalate dehydratase large subunit: leuC; 3-isopropylmalate/(R)-2-methylmalate dehydratase small subunit: leuD.
(3) (2R,3S)-3-Isopropylmalate <=> 4-Methyl-2-oxopentanoate. (2R,3S)-3-Isopropylmalate + NAD+ <=> (2S)-2-Isopropyl-3-oxosuccinate + NADH + H+ (R04426, EC 1.1.1.85). Catalysed by 3-isopropylmalate dehydrogenase: leuB (ABRG53_2338). Then: 4-Methyl-2-oxopentanoate + CO2 <=> (2S)-2-Isopropyl-3-oxosuccinate (R01652). Non-enzymatic.

## Reaction sequence 29 (genes listed for only part of it)
(1) Acetyl-CoA <=> Malonyl-CoA. ATP + Acetyl-CoA + HCO3- <=> ADP + Orthophosphate + Malonyl-CoA (R00742, EC 6.4.1.2). Catalysed by acetyl-CoA carboxylase, biotin carboxylase subunit: accC (ABRG53_2671); acetyl-CoA carboxylase carboxyl transferase subunit alpha: accA (ABRG53_3726); acetyl-CoA carboxylase carboxyl transferase subunit beta: accD (ABRG53_3924); acetyl-CoA carboxylase biotin carboxyl carrier protein: accB (ABRG53_2957).
(2) Malonyl-CoA <=> Malonyl-[acyl-carrier protein]. Malonyl-CoA + Acyl-carrier protein <=> CoA + Malonyl-[acyl-carrier protein] (R01626, EC 2.3.1.39). Catalysed by [acyl-carrier-protein] S-malonyltransferase: fabD (ABRG53_0127).
(3) From the substrate of step 1: Acetyl-CoA <=> Acetyl-[acyl-carrier protein]. Reaction R01624. No gene is listed for this step.
(4) Acetyl-[acyl-carrier protein] + Malonyl-[acyl-carrier protein] <=> Acetoacetyl-[acp]. Reaction R04355 (ABRG53_1284, ABRG53_1627), as in step 1 of reaction sequence 1.
Alternative to steps 3-4: Acetyl-CoA + Malonyl-[acyl-carrier protein] <=> Acetoacetyl-[acp]. Acetyl-CoA + Malonyl-[acyl-carrier protein] <=> Acetoacetyl-[acp] + CoA + CO2 (R10707, EC 2.3.1.180). Catalysed by 3-oxoacyl-[acyl-carrier-protein] synthase III: fabH (ABRG53_0433), ABRG53_e064.

## Reaction sequence 30
(1) D-Glucose 1-phosphate <=> dTDP-glucose. dTTP + D-Glucose 1-phosphate <=> Diphosphate + dTDP-glucose (R02328, EC 2.7.7.24). Catalysed by glucose-1-phosphate thymidylyltransferase: ABRG53_2063.
(2) dTDP-glucose <=> dTDP-4-oxo-6-deoxy-D-glucose. dTDP-glucose <=> dTDP-4-oxo-6-deoxy-D-glucose + H2O (R06513, EC 4.2.1.46). Catalysed by dTDP-glucose 4,6-dehydratase: ABRG53_2061.
(3) dTDP-4-oxo-6-deoxy-D-glucose <=> dTDP-4-dehydro-beta-L-rhamnose (R06514, EC 5.1.3.13). Catalysed by dTDP-4-dehydrorhamnose 3,5-epimerase: ABRG53_2027, ABRG53_2060.
(4) dTDP-4-dehydro-beta-L-rhamnose <=> dTDP-L-rhamnose. dTDP-L-rhamnose + NADP+ <=> dTDP-4-dehydro-beta-L-rhamnose + NADPH + H+ (R02777, EC 1.1.1.133). Catalysed by dTDP-4-dehydrorhamnose reductase: ABRG53_2062.

## Reaction sequence 31 (genes listed for only part of it)
(1) D-Glucose 1-phosphate <=> UDP-glucose. Reaction R00289 (ABRG53_0754), as in step 3 of reaction sequence 26.
(2) UDP-glucose <=> Amylose. Reaction R00292. No gene is listed for this step.
(3) From the substrate of step 1: D-Glucose 1-phosphate <=> ADP-glucose. ATP + D-Glucose 1-phosphate <=> Diphosphate + ADP-glucose (R00948, EC 2.7.7.27). Catalysed by glucose-1-phosphate adenylyltransferase: glgC (ABRG53_2658).
(4) ADP-glucose <=> Amylose. ADP-glucose + Amylose <=> ADP + Amylose (R02421, EC 2.4.1.21). Catalysed by starch synthase: glgA (ABRG53_3211).
(5) Amylose <=> Starch (R02110, EC 2.4.1.18). Catalysed by 1,4-alpha-glucan branching enzyme: glgB (ABRG53_0061); 1,4-alpha-glucan branching enzyme: ABRG53_3090.

## Reaction sequence 32
(1) Octanoyl-[acp] <=> [Lipoyl-carrier protein E2]-N6-octanoyl-L-lysine. Octanoyl-[acp] + Lipoyl-carrier protein E2 <=> [Lipoyl-carrier protein E2]-N6-octanoyl-L-lysine + Acyl-carrier protein (R12427, EC 2.3.1.181). Catalysed by lipoyl(octanoyl) transferase: lipB (ABRG53_0086).
(2) [Lipoyl-carrier protein E2]-N6-octanoyl-L-lysine <=> Enzyme N6-(dihydrolipoyl)lysine. [Lipoyl-carrier protein E2]-N6-octanoyl-L-lysine + [Fe-S] cluster scaffold protein carrying a [4Fe-4S]2+ cluster + 2 S-Adenosyl-L-methionine + 2 Reduced [2Fe-2S] ferredoxin + 8 H+ <=> Enzyme N6-(dihydrolipoyl)lysine + [Fe-S] cluster scaffold protein + 2 Hydrogen sulfide + 4 Fe2+ + 2 L-Methionine + 2 5'-Deoxyadenosine + 2 Oxidized [2Fe-2S] ferredoxin (R12423, EC 2.8.1.8). Catalysed by lipoyl synthase: lipA (ABRG53_0988), lipA (ABRG53_3641).
(3) From the substrate of step 1: Octanoyl-[acp] <=> [Glycine cleavage system H]-N6-octanoyl-L-lysine. Octanoyl-[acp] + Glycine cleavage system H <=> [Glycine cleavage system H]-N6-octanoyl-L-lysine + Acyl-carrier protein (R12428, EC 2.3.1.181). Catalysed by lipoyl(octanoyl) transferase: lipB.
(4) [Glycine cleavage system H]-N6-octanoyl-L-lysine <=> Dihydrolipoylprotein. [Glycine cleavage system H]-N6-octanoyl-L-lysine + [Fe-S] cluster scaffold protein carrying a [4Fe-4S]2+ cluster + 2 S-Adenosyl-L-methionine + 2 Reduced [2Fe-2S] ferredoxin + 8 H+ <=> Dihydrolipoylprotein + [Fe-S] cluster scaffold protein + 2 Hydrogen sulfide + 4 Fe2+ + 2 L-Methionine + 2 5'-Deoxyadenosine + 2 Oxidized [2Fe-2S] ferredoxin (R12424, EC 2.8.1.8). Catalysed by lipoyl synthase: lipA.

## Reaction sequence 33
(1) Lycopene <=> gamma-Carotene (R05341, EC 5.5.1.19). Catalysed by lycopene cyclase CruA: cruA (ABRG53_2843); lycopene cyclase CruP: ABRG53_1642.
(2) gamma-Carotene <=> beta-Carotene (R03824, EC 5.5.1.19). Catalysed by lycopene cyclase CruA: cruA; lycopene cyclase CruP: ABRG53_1642.
(3) beta-Carotene => beta-Cryptoxanthin. beta-Carotene + 2 Reduced ferredoxin + H+ + Oxygen <=> beta-Cryptoxanthin + 2 Oxidized ferredoxin + H2O (R07558, EC 1.14.13.-). Catalysed by beta-carotene hydroxylase: ABRG53_0921.
(4) beta-Cryptoxanthin => Zeaxanthin. beta-Cryptoxanthin + 2 Reduced ferredoxin + H+ + Oxygen <=> Zeaxanthin + 2 Oxidized ferredoxin + H2O (R07559, EC 1.14.13.-). Catalysed by beta-carotene hydroxylase: ABRG53_0921.

## Reaction sequence 34
(1) Dimethylallyl diphosphate + Isopentenyl diphosphate <=> Geranyl diphosphate. Dimethylallyl diphosphate + Isopentenyl diphosphate <=> Diphosphate + Geranyl diphosphate (R01658, EC 2.5.1.1). Catalysed by geranylgeranyl diphosphate synthase, type II: crtE (ABRG53_1503).
(2) Geranyl diphosphate + Isopentenyl diphosphate <=> trans,trans-Farnesyl diphosphate. Geranyl diphosphate + Isopentenyl diphosphate <=> Diphosphate + trans,trans-Farnesyl diphosphate (R02003, EC 2.5.1.10). Catalysed by geranylgeranyl diphosphate synthase, type II: crtE.
(3) trans,trans-Farnesyl diphosphate + Isopentenyl diphosphate <=> Geranylgeranyl diphosphate. trans,trans-Farnesyl diphosphate + Isopentenyl diphosphate <=> Diphosphate + Geranylgeranyl diphosphate (R02061, EC 2.5.1.29). Catalysed by geranylgeranyl diphosphate synthase, type II: crtE.

## Reaction sequence 35
(1) L-Glutamate <=> L-Glutamyl 5-phosphate. ATP + L-Glutamate <=> ADP + L-Glutamyl 5-phosphate (R00239, EC 2.7.2.11). Catalysed by glutamate 5-kinase: proB (ABRG53_1596).
(2) L-Glutamyl 5-phosphate <=> L-Glutamate 5-semialdehyde. L-Glutamate 5-semialdehyde + Orthophosphate + NADP+ <=> L-Glutamyl 5-phosphate + NADPH + H+ (R03313, EC 1.2.1.41). Catalysed by glutamate-5-semialdehyde dehydrogenase: ABRG53_1229, ABRG53_2403.
(3) L-Glutamate 5-semialdehyde <=> (S)-1-Pyrroline-5-carboxylate. L-Glutamate 5-semialdehyde <=> (S)-1-Pyrroline-5-carboxylate + H2O (R03314). Non-enzymatic.
(4) (S)-1-Pyrroline-5-carboxylate <=> L-Proline. L-Proline + NADP+ <=> (S)-1-Pyrroline-5-carboxylate + NADPH + H+ (R01251, EC 1.5.1.2). Catalysed by pyrroline-5-carboxylate reductase: proC (ABRG53_4083).

## Reaction sequence 36
(1) D-Glucose 1-phosphate <=> UDP-glucose. Reaction R00289 (ABRG53_0754), as in step 3 of reaction sequence 26.
(2) UDP-glucose <=> UDP-6-sulfoquinovose. UDP-glucose + Sulfite <=> UDP-6-sulfoquinovose + H2O (R05775, EC 3.13.1.1). Catalysed by UDP-sulfoquinovose synthase: sqdB (ABRG53_3394).
(3) UDP-6-sulfoquinovose + 1,2-Diacyl-sn-glycerol <=> Sulfoquinovosyldiacylglycerol. UDP-6-sulfoquinovose + 1,2-Diacyl-sn-glycerol <=> Sulfoquinovosyldiacylglycerol + UDP (R06867). Catalysed by sulfoquinovosyltransferase: ABRG53_1121.

## Reaction sequence 37
(1) D-Fructose 6-phosphate <=> D-Mannose 6-phosphate. D-Mannose 6-phosphate <=> D-Fructose 6-phosphate (R00772, EC 5.3.1.8). Catalysed by mannose-6-phosphate isomerase: ABRG53_0739.
(2) D-Mannose 6-phosphate <=> D-Mannose 1-phosphate (R01818, EC 5.4.2.8). Catalysed by mannose-1-phosphate guanylyltransferase / phosphomannomutase: ABRG53_2361.
(3) D-Mannose 1-phosphate <=> GDP-mannose. GTP + D-Mannose 1-phosphate <=> Diphosphate + GDP-mannose (R00885, EC 2.7.7.13). Catalysed by mannose-1-phosphate guanylyltransferase: ABRG53_0891; mannose-1-phosphate guanylyltransferase / phosphomannomutase: ABRG53_2361.

## Reaction sequence 38
(1) L-Serine <=> O-Acetyl-L-serine. L-Serine + Acetyl-CoA <=> O-Acetyl-L-serine + CoA (R00586, EC 2.3.1.30). Catalysed by serine O-acetyltransferase: cysE (ABRG53_2757), cysE (ABRG53_c054), nifP (ABRG53_d038).
(2) O-Acetyl-L-serine + Hydrogen sulfide <=> L-Cysteine. O-Acetyl-L-serine + Hydrogen sulfide <=> L-Cysteine + Acetate (R00897, EC 2.5.1.47). Catalysed by cysteine synthase: cysK (ABRG53_0909), cysM (ABRG53_3136), cysK (ABRG53_c053).

## Reaction sequence 39
(1) Nitrate <=> Nitrite. Nitrite + H2O + 2 Oxidized ferredoxin <=> Nitrate + 2 Reduced ferredoxin (R00791, EC 1.7.7.2). Catalysed by ferredoxin-nitrate reductase: narB (ABRG53_1563).
(2) Nitrite <=> Ammonia. Ammonia + 2 H2O + 6 Oxidized ferredoxin <=> Nitrite + 6 Reduced ferredoxin + 6 H+ (R00790, EC 1.7.7.1). Catalysed by ferredoxin-nitrite reductase: cobG (ABRG53_1414), nirA (ABRG53_1568).

## Reaction sequence 40
(1) Phosphoenolpyruvate + CO2 <=> Oxaloacetate. Orthophosphate + Oxaloacetate <=> H2O + Phosphoenolpyruvate + CO2 (R00345, EC 4.1.1.31). Catalysed by phosphoenolpyruvate carboxylase: ppc (ABRG53_0013).
(2) Oxaloacetate <=> (S)-Malate. (S)-Malate + NAD+ <=> Oxaloacetate + NADH + H+ (R00342, EC 1.1.1.37). Catalysed by malate dehydrogenase: mdh (ABRG53_2865).

## Reaction sequence 41
(1) L-Proline <=> (S)-1-Pyrroline-5-carboxylate. L-Proline + Quinone <=> (S)-1-Pyrroline-5-carboxylate + Hydroquinone (R01253, EC 1.5.5.2). Catalysed by RHH-type transcriptional regulator, proline utilization regulon repressor / proline dehydrogenase / delta 1-pyrroline-5-carboxylate dehydrogenase: ABRG53_0618.
(2) (S)-1-Pyrroline-5-carboxylate <=> L-Glutamate 5-semialdehyde. L-Glutamate 5-semialdehyde <=> (S)-1-Pyrroline-5-carboxylate + H2O (R03314). Non-enzymatic.

The pathway described above: Metabolic pathways - Pseudanabaena sp. ABRG5-3
KEGG pathway pser01100
